# Carbapenem biosynthesis - Streptomyces sp. ICC4
KEGG pathway stic00332
Organism: Streptomyces sp. ICC4 (Prokaryotes > Bacteria > Actinomycetota > Streptomyces)
Projected from a reference pathway through KEGG orthologs, so not all of it need apply to this organism.
Only part of this genome's gene assignments is listed here.
Class: Metabolism > Biosynthesis of other secondary metabolites

Reactions:
  L-Glutamate => L-Glutamyl 5-phosphate. ATP + L-Glutamate <=> ADP + L-Glutamyl 5-phosphate (R00239, EC 2.7.2.11). Catalysed by glutamate 5-kinase: DRB89_03200.
  L-Glutamyl 5-phosphate => L-Glutamate 5-semialdehyde. L-Glutamate 5-semialdehyde + Orthophosphate + NADP+ <=> L-Glutamyl 5-phosphate + NADPH + H+ (R03313, EC 1.2.1.41). Catalysed by glutamate-5-semialdehyde dehydrogenase: DRB89_03210.
